EMBL GEMs Klebsiella pneumoniae subsp pneumoniae HS11286: Glycerophospholipid metabolism (part 1 of 2)
Organism: Klebsiella pneumoniae subsp pneumoniae HS11286
224 reactions and 26 genes.
The model file names no subsystems; reactions are grouped by the subsystem or pathway that their identifiers have in BiGG, VMH, KEGG or MetaCyc, so a group may be only a fragment of its pathway.

reaction | equation | compartment | EC | gene rule | PMID
Acyl-(acyl carrier protein):phosphate acyltransferase (C12:0) | Dodecanoyl-ACP (n-C12:0ACP) + H+ + Phosphate -> Acyl carrier protein + Dodecanoly-phosphate (n-C12:0) | cytosol | - | YP_005226267.1 and YP_005226271.1 | -
Acyl-phosphate:glycerol-3-phosphate acyltransferase (C12:0) | Dodecanoly-phosphate (n-C12:0) + Glycerol 3-phosphate -> 1-dodecanoyl-sn-glycerol 3-phosphate + H+ + Phosphate | cytosol | - | YP_005228892.1 | -
1-tetradecanoyl-sn-glycerol 3-phosphate O-acyltransferase (n-C12:0) | 1-dodecanoyl-sn-glycerol 3-phosphate + Dodecanoyl-ACP (n-C12:0ACP) -> Acyl carrier protein + 1,2-didodecanoyl-sn-glycerol 3-phosphate | cytosol | 2.3.1.51 | YP_005228863.1 | -
CDP-diacylglycerol synthetase (n-C12:0) | CTP + H+ + 1,2-didodecanoyl-sn-glycerol 3-phosphate -> CDP-1,2-didodecanoylglycerol + Diphosphate | cytosol | 2.7.7.41 | YP_005225222.1 | -
CDP-Diacylglycerol pyrophostatase (n-C12:0) | CDP-1,2-didodecanoylglycerol + H2O -> CMP + 2 H+ + 1,2-didodecanoyl-sn-glycerol 3-phosphate | cytosol | 3.6.1.26 | YP_005229473.1 | -
Phosphatidate phosphatase (n-C12:0) | H2O + 1,2-didodecanoyl-sn-glycerol 3-phosphate -> 1,2-Diacyl-sn-glycerol (didodecanoyl, n-C12:0) + Phosphate | cytosol | - | YP_005226481.1 | -
Diacylglycerol kinase (n-C12:0) | 1,2-Diacyl-sn-glycerol (didodecanoyl, n-C12:0) + ATP -> ADP + H+ + 1,2-didodecanoyl-sn-glycerol 3-phosphate | cytosol | - | YP_005224565.1 | -
Phosphatidylglycerol synthase (n-C12:0) | CDP-1,2-didodecanoylglycerol + Glycerol 3-phosphate -> CMP + H+ + Phosphatidylglycerophosphate (didodecanoyl, n-C12:0) | cytosol | 2.7.8.5 | YP_005227731.1 | -
Phosphatidylglycerol phosphate phosphatase (n-C14:0) | H2O + Phosphatidylglycerophosphate (didodecanoyl, n-C12:0) -> Phosphatidylglycerol (didodecanoyl, n-C12:0) + Phosphate | cytosol | 3.1.3.27 | YP_005225410.1 or YP_005226481.1 | -
Phosphatidylserine syntase (n-C12:0) | CDP-1,2-didodecanoylglycerol + L-Serine -> CMP + H+ + Phosphatidylserine (didodecanoyl, n-C12:0) | cytosol | 2.7.8.8 | YP_005228280.1 | -
Phosphatidylserine decarboxylase (n-C12:0) | H+ + Phosphatidylserine (didodecanoyl, n-C12:0) -> CO2 + Phosphatidylethanolamine (didodecanoyl, n-C12:0) | cytosol | 4.1.1.65 | YP_005224704.1 | -
Acylphosphatase (C12:0) | Dodecanoly-phosphate (n-C12:0) + H2O -> Dodecanoate (n-C12:0) + 2 H+ + Phosphate | cytosol | - | YP_005226177.1 | -
2-acyl-glycerophospho-ethanolamine acyltransferase (n-C12:0) | 2-Acyl-sn-glycero-3-phosphoethanolamine (n-C12:0) + ATP + Dodecanoate (n-C12:0) -> AMP + Phosphatidylethanolamine (didodecanoyl, n-C12:0) + Diphosphate | cytosol | - | YP_005228609.1 | -
2-acyl-glycerophospho-glycerol acyltransferase (n-C12:0) | 2-Acyl-sn-glycero-3-phosphoglycerol (n-C12:0) + ATP + Dodecanoate (n-C12:0) -> AMP + Phosphatidylglycerol (didodecanoyl, n-C12:0) + Diphosphate | cytosol | - | YP_005228609.1 | -
Acyl-(acyl carrier protein):phosphate acyltransferase (C14:0) | H+ + Myristoyl-ACP (n-C14:0ACP) + Phosphate -> Acyl carrier protein + Tetradecanoyl-phosphate (n-C14:0) | cytosol | - | YP_005226267.1 and YP_005226271.1 | -
Acyl-phosphate:glycerol-3-phosphate acyltransferase (C14:0) | Glycerol 3-phosphate + Tetradecanoyl-phosphate (n-C14:0) -> 1-tetradecanoyl-sn-glycerol 3-phosphate + H+ + Phosphate | cytosol | - | YP_005228892.1 | -
1-tetradecanoyl-sn-glycerol 3-phosphate O-acyltransferase (n-C14:0) | 1-tetradecanoyl-sn-glycerol 3-phosphate + Myristoyl-ACP (n-C14:0ACP) -> Acyl carrier protein + 1,2-ditetradecanoyl-sn-glycerol 3-phosphate | cytosol | 2.3.1.51 | YP_005228863.1 | -
CDP-diacylglycerol synthetase (n-C14:0) | CTP + H+ + 1,2-ditetradecanoyl-sn-glycerol 3-phosphate -> CDP-1,2-ditetradecanoylglycerol + Diphosphate | cytosol | 2.7.7.41 | YP_005225222.1 | -
CDP-Diacylglycerol pyrophostatase (n-C14:0) | CDP-1,2-ditetradecanoylglycerol + H2O -> CMP + 2 H+ + 1,2-ditetradecanoyl-sn-glycerol 3-phosphate | cytosol | 3.6.1.26 | YP_005229473.1 | -
Phosphatidate phosphatase (n-C14:0) | H2O + 1,2-ditetradecanoyl-sn-glycerol 3-phosphate -> 1,2-Diacyl-sn-glycerol (ditetradecanoyl, n-C14:0) + Phosphate | cytosol | - | YP_005226481.1 | -
Diacylglycerol kinase (n-C14:0) | 1,2-Diacyl-sn-glycerol (ditetradecanoyl, n-C14:0) + ATP -> ADP + H+ + 1,2-ditetradecanoyl-sn-glycerol 3-phosphate | cytosol | - | YP_005224565.1 | -
Phosphatidylglycerol synthase (n-C14:0) | CDP-1,2-ditetradecanoylglycerol + Glycerol 3-phosphate -> CMP + H+ + Phosphatidylglycerophosphate (ditetradecanoyl, n-C14:0) | cytosol | - | YP_005227731.1 | -
Phosphatidylglycerol phosphate phosphatase (n-C14:0) | H2O + Phosphatidylglycerophosphate (ditetradecanoyl, n-C14:0) -> Phosphatidylglycerol (ditetradecanoyl, n-C14:0) + Phosphate | cytosol | - | YP_005225410.1 or YP_005226481.1 | -
Phosphatidylserine syntase (n-C14:0) | CDP-1,2-ditetradecanoylglycerol + L-Serine -> CMP + H+ + Phosphatidylserine (ditetradecanoyl, n-C14:0) | cytosol | - | YP_005228280.1 | -
Phosphatidylserine decarboxylase (n-C14:0) | H+ + Phosphatidylserine (ditetradecanoyl, n-C14:0) -> CO2 + Phosphatidylethanolamine (ditetradecanoyl, n-C14:0) | cytosol | - | YP_005224704.1 | -
Acylphosphatase (C14:0) | H2O + Tetradecanoyl-phosphate (n-C14:0) -> 2 H+ + Phosphate + Tetradecanoate (n-C14:0) | cytosol | - | YP_005226177.1 | -
2-acyl-glycerophospho-ethanolamine acyltransferase (n-C14:0) | 2-Acyl-sn-glycero-3-phosphoethanolamine (n-C14:0) + ATP + Tetradecanoate (n-C14:0) -> AMP + Phosphatidylethanolamine (ditetradecanoyl, n-C14:0) + Diphosphate | cytosol | - | YP_005228609.1 | -
2-acyl-glycerophospho-glycerol acyltransferase (n-C14:0) | 2-Acyl-sn-glycero-3-phosphoglycerol (n-C14:0) + ATP + Tetradecanoate (n-C14:0) -> AMP + Phosphatidylglycerol (ditetradecanoyl, n-C14:0) + Diphosphate | cytosol | - | YP_005228609.1 | -
Acyl-(acyl carrier protein):phosphate acyltransferase (C14:1) | H+ + Phosphate + Cis-tetradec-7-enoyl-[acyl-carrier protein] (n-C14:1) -> Acyl carrier protein + Tetradecanoyl-phosphate (n-C14:1) | cytosol | - | YP_005226267.1 and YP_005226271.1 | -
Acyl-phosphate:glycerol-3-phosphate acyltransferase (C14:1) | Glycerol 3-phosphate + Tetradecanoyl-phosphate (n-C14:1) -> 1-tetradec-7-enoyl-sn-glycerol 3-phosphate + H+ + Phosphate | cytosol | - | YP_005228892.1 | -
1-tetradec-7-enoyl-sn-glycerol 3-phosphate O-acyltransferase (n-C14:1) | 1-tetradec-7-enoyl-sn-glycerol 3-phosphate + Cis-tetradec-7-enoyl-[acyl-carrier protein] (n-C14:1) -> Acyl carrier protein + 1,2-ditetradec-7-enoyl-sn-glycerol 3-phosphate | cytosol | 2.3.1.51 | YP_005228863.1 | -
CDP-diacylglycerol synthetase (n-C14:1) | CTP + H+ + 1,2-ditetradec-7-enoyl-sn-glycerol 3-phosphate -> CDP-1,2-ditetradec-7-enoylglycerol + Diphosphate | cytosol | 2.7.7.41 | YP_005225222.1 | -
CDP-Diacylglycerol pyrophostatase (n-C14:1) | CDP-1,2-ditetradec-7-enoylglycerol + H2O -> CMP + 2 H+ + 1,2-ditetradec-7-enoyl-sn-glycerol 3-phosphate | cytosol | 3.6.1.26 | YP_005229473.1 | -
Phosphatidate phosphatase (n-C14:1) | H2O + 1,2-ditetradec-7-enoyl-sn-glycerol 3-phosphate -> 1,2-Diacyl-sn-glycerol (ditetradec-7-enoyl, n-C14:1) + Phosphate | cytosol | - | YP_005226481.1 | -
Diacylglycerol kinase (n-C14:1) | 1,2-Diacyl-sn-glycerol (ditetradec-7-enoyl, n-C14:1) + ATP -> ADP + H+ + 1,2-ditetradec-7-enoyl-sn-glycerol 3-phosphate | cytosol | - | YP_005224565.1 | -
Phosphatidylglycerol synthase (n-C14:1) | CDP-1,2-ditetradec-7-enoylglycerol + Glycerol 3-phosphate -> CMP + H+ + Phosphatidylglycerophosphate (ditetradec-7-enoyl, n-C14:1) | cytosol | - | YP_005227731.1 | -
Phosphatidylglycerol phosphate phosphatase (n-C14:1) | H2O + Phosphatidylglycerophosphate (ditetradec-7-enoyl, n-C14:1) -> Phosphatidylglycerol (ditetradec-7-enoyl, n-C14:1) + Phosphate | cytosol | - | YP_005225410.1 or YP_005226481.1 | -
Phosphatidylserine syntase (n-C14:1) | CDP-1,2-ditetradec-7-enoylglycerol + L-Serine -> CMP + H+ + Phosphatidylserine (ditetradec-7-enoyl, n-C14:1) | cytosol | - | YP_005228280.1 | -
Phosphatidylserine decarboxylase (n-C14:1) | H+ + Phosphatidylserine (ditetradec-7-enoyl, n-C14:1) -> CO2 + Phosphatidylethanolamine (ditetradec-7-enoyl, n-C14:1) | cytosol | - | YP_005224704.1 | -
Acylphosphatase (C14:1) | H2O + Tetradecanoyl-phosphate (n-C14:1) -> 2 H+ + Phosphate + Tetradecenoate (n-C14:1) | cytosol | - | YP_005226177.1 | -
2-acyl-glycerophospho-ethanolamine acyltransferase (n-C14:1) | 2-Acyl-sn-glycero-3-phosphoethanolamine (n-C14:1) + ATP + Tetradecenoate (n-C14:1) -> AMP + Phosphatidylethanolamine (ditetradec-7-enoyl, n-C14:1) + Diphosphate | cytosol | - | YP_005228609.1 | -
2-acyl-glycerophospho-glycerol acyltransferase (n-C14:1) | 2-Acyl-sn-glycero-3-phosphoglycerol (n-C14:1) + ATP + Tetradecenoate (n-C14:1) -> AMP + Phosphatidylglycerol (ditetradec-7-enoyl, n-C14:1) + Diphosphate | cytosol | - | YP_005228609.1 | -
Acyl-(acyl carrier protein):phosphate acyltransferase (C16:0) | H+ + Palmitoyl-ACP (n-C16:0ACP) + Phosphate -> Acyl carrier protein + Hexadecanoyl-phosphate (n-C16:0) | cytosol | - | YP_005226267.1 and YP_005226271.1 | -
Acyl-phosphate:glycerol-3-phosphate acyltransferase (C16:0) | Glycerol 3-phosphate + Hexadecanoyl-phosphate (n-C16:0) -> 1-hexadecanoyl-sn-glycerol 3-phosphate + H+ + Phosphate | cytosol | - | YP_005228892.1 | -
1-hexadecanoyl-sn-glycerol 3-phosphate O-acyltransferase (n-C16:0) | 1-hexadecanoyl-sn-glycerol 3-phosphate + Palmitoyl-ACP (n-C16:0ACP) -> Acyl carrier protein + 1,2-dihexadecanoyl-sn-glycerol 3-phosphate | cytosol | 2.3.1.51 | YP_005228863.1 | -
CDP-diacylglycerol synthetase (n-C16:0) | CTP + H+ + 1,2-dihexadecanoyl-sn-glycerol 3-phosphate -> CDP-1,2-dihexadecanoylglycerol + Diphosphate | cytosol | 2.7.7.41 | YP_005225222.1 | -
CDP-Diacylglycerol pyrophostatase (n-C16:0) | CDP-1,2-dihexadecanoylglycerol + H2O -> CMP + 2 H+ + 1,2-dihexadecanoyl-sn-glycerol 3-phosphate | cytosol | 3.6.1.26 | YP_005229473.1 | -
Phosphatidate phosphatase (n-C16:0) | H2O + 1,2-dihexadecanoyl-sn-glycerol 3-phosphate -> 1,2-Diacyl-sn-glycerol (dihexadecanoyl, n-C16:0) + Phosphate | cytosol | 3.1.3.4 | YP_005226481.1 | -
Diacylglycerol kinase (n-C16:0) | 1,2-Diacyl-sn-glycerol (dihexadecanoyl, n-C16:0) + ATP -> ADP + H+ + 1,2-dihexadecanoyl-sn-glycerol 3-phosphate | cytosol | 2.7.1.107 | YP_005224565.1 | -
Phosphatidylglycerol synthase (n-C16:0) | CDP-1,2-dihexadecanoylglycerol + Glycerol 3-phosphate -> CMP + H+ + Phosphatidylglycerophosphate (dihexadecanoyl, n-C16:0) | cytosol | 2.7.8.5 | YP_005227731.1 | -
Phosphatidylglycerol phosphate phosphatase (n-C16:0) | H2O + Phosphatidylglycerophosphate (dihexadecanoyl, n-C16:0) -> Phosphatidylglycerol (dihexadecanoyl, n-C16:0) + Phosphate | cytosol | 3.1.3.27 | YP_005225410.1 or YP_005226481.1 | -
Phosphatidylserine syntase (n-C16:0) | CDP-1,2-dihexadecanoylglycerol + L-Serine -> CMP + H+ + Phosphatidylserine (dihexadecanoyl, n-C16:0) | cytosol | 2.7.8.8 | YP_005228280.1 | -
Phosphatidylserine decarboxylase (n-C16:0) | H+ + Phosphatidylserine (dihexadecanoyl, n-C16:0) -> CO2 + Phosphatidylethanolamine (dihexadecanoyl, n-C16:0) | cytosol | 4.1.1.65 | YP_005224704.1 | -
Acylphosphatase (C16:0) | H2O + Hexadecanoyl-phosphate (n-C16:0) -> 2 H+ + Hexadecanoate (n-C16:0) + Phosphate | cytosol | - | YP_005226177.1 | -
2-acyl-glycerophospho-ethanolamine acyltransferase (n-C16:0) | 2-Acyl-sn-glycero-3-phosphoethanolamine (n-C16:0) + ATP + Hexadecanoate (n-C16:0) -> AMP + Phosphatidylethanolamine (dihexadecanoyl, n-C16:0) + Diphosphate | cytosol | 2.3.1.40 | YP_005228609.1 | -
2-acyl-glycerophospho-glycerol acyltransferase (n-C16:0) | 2-Acyl-sn-glycero-3-phosphoglycerol (n-C16:0) + ATP + Hexadecanoate (n-C16:0) -> AMP + Phosphatidylglycerol (dihexadecanoyl, n-C16:0) + Diphosphate | cytosol | - | YP_005228609.1 | -
Acyl-(acyl carrier protein):phosphate acyltransferase (C16:1) | H+ + Cis-hexadec-9-enoyl-[acyl-carrier protein] (n-C16:1) + Phosphate -> Acyl carrier protein + Hexadecanoyl-phosphate (n-C16:1) | cytosol | - | YP_005226267.1 and YP_005226271.1 | -
Acyl-phosphate:glycerol-3-phosphate acyltransferase (C16:1) | Glycerol 3-phosphate + Hexadecanoyl-phosphate (n-C16:1) -> 1-hexadec-9-enoyl-sn-glycerol 3-phosphate + H+ + Phosphate | cytosol | - | YP_005228892.1 | -
1-hexadec-7-enoyl-sn-glycerol 3-phosphate O-acyltransferase (n-C16:1) | 1-hexadec-9-enoyl-sn-glycerol 3-phosphate + Cis-hexadec-9-enoyl-[acyl-carrier protein] (n-C16:1) -> Acyl carrier protein + 1,2-dihexadec-9-enoyl-sn-glycerol 3-phosphate | cytosol | 2.3.1.51 | YP_005228863.1 | -
CDP-diacylglycerol synthetase (n-C16:1) | CTP + H+ + 1,2-dihexadec-9-enoyl-sn-glycerol 3-phosphate -> CDP-1,2-dihexadec-9-enoylglycerol + Diphosphate | cytosol | 2.7.7.41 | YP_005225222.1 | -
CDP-Diacylglycerol pyrophostatase (n-C16:1) | CDP-1,2-dihexadec-9-enoylglycerol + H2O -> CMP + 2 H+ + 1,2-dihexadec-9-enoyl-sn-glycerol 3-phosphate | cytosol | 3.6.1.26 | YP_005229473.1 | -
Phosphatidate phosphatase (n-C16:1) | H2O + 1,2-dihexadec-9-enoyl-sn-glycerol 3-phosphate -> 1,2-Diacyl-sn-glycerol (dihexadec-9-enoyl, n-C16:1) + Phosphate | cytosol | - | YP_005226481.1 | -
Diacylglycerol kinase (n-C16:1) | 1,2-Diacyl-sn-glycerol (dihexadec-9-enoyl, n-C16:1) + ATP -> ADP + H+ + 1,2-dihexadec-9-enoyl-sn-glycerol 3-phosphate | cytosol | - | YP_005224565.1 | -
Phosphatidylglycerol synthase (n-C16:1) | CDP-1,2-dihexadec-9-enoylglycerol + Glycerol 3-phosphate -> CMP + H+ + Phosphatidylglycerophosphate (dihexadec-9-enoyl, n-C16:1) | cytosol | 2.7.8.5 | YP_005227731.1 | -
Phosphatidylglycerol phosphate phosphatase (n-C16:1) | H2O + Phosphatidylglycerophosphate (dihexadec-9-enoyl, n-C16:1) -> Phosphatidylglycerol (dihexadec-9-enoyl, n-C16:1) + Phosphate | cytosol | 3.1.3.27 | YP_005225410.1 or YP_005226481.1 | -
Phosphatidylserine syntase (n-C16:1) | CDP-1,2-dihexadec-9-enoylglycerol + L-Serine -> CMP + H+ + Phosphatidylserine (dihexadec-9-enoyl, n-C16:1) | cytosol | 2.7.8.8 | YP_005228280.1 | -
Phosphatidylserine decarboxylase (n-C16:1) | H+ + Phosphatidylserine (dihexadec-9-enoyl, n-C16:1) -> CO2 + Phosphatidylethanolamine (dihexadec-9enoyl, n-C16:1) | cytosol | 4.1.1.65 | YP_005224704.1 | -
Acylphosphatase (C16:1) | H2O + Hexadecanoyl-phosphate (n-C16:1) -> 2 H+ + Hexadecenoate (n-C16:1) + Phosphate | cytosol | - | YP_005226177.1 | -
2-acyl-glycerophospho-ethanolamine acyltransferase (n-C16:1) | 2-Acyl-sn-glycero-3-phosphoethanolamine (n-C16:1) + ATP + Hexadecenoate (n-C16:1) -> AMP + Phosphatidylethanolamine (dihexadec-9enoyl, n-C16:1) + Diphosphate | cytosol | - | YP_005228609.1 | -
2-acyl-glycerophospho-glycerol acyltransferase (n-C16:1) | 2-Acyl-sn-glycero-3-phosphoglycerol (n-C16:1) + ATP + Hexadecenoate (n-C16:1) -> AMP + Phosphatidylglycerol (dihexadec-9-enoyl, n-C16:1) + Diphosphate | cytosol | - | YP_005228609.1 | -
Acyl-(acyl carrier protein):phosphate acyltransferase (C18:0) | H+ + Octadecanoyl-ACP (n-C18:0ACP) + Phosphate -> Acyl carrier protein + Octadecanoyl-phosphate (n-C18:0) | cytosol | - | YP_005226267.1 and YP_005226271.1 | -
Acyl-phosphate:glycerol-3-phosphate acyltransferase (C18:0) | Glycerol 3-phosphate + Octadecanoyl-phosphate (n-C18:0) -> 1-octadecanoyl-sn-glycerol 3-phosphate + H+ + Phosphate | cytosol | - | YP_005228892.1 | -
1-octadecanoyl-sn-glycerol 3-phosphate O-acyltransferase (n-C18:0) | 1-octadecanoyl-sn-glycerol 3-phosphate + Octadecanoyl-ACP (n-C18:0ACP) -> Acyl carrier protein + 1,2-dioctadecanoyl-sn-glycerol 3-phosphate | cytosol | 2.3.1.51 | YP_005228863.1 | -
CDP-diacylglycerol synthetase (n-C18:0) | CTP + H+ + 1,2-dioctadecanoyl-sn-glycerol 3-phosphate -> CDP-1,2-dioctadecanoylglycerol + Diphosphate | cytosol | 2.7.7.41 | YP_005225222.1 | -
CDP-Diacylglycerol pyrophostatase (n-C18:0) | CDP-1,2-dioctadecanoylglycerol + H2O -> CMP + 2 H+ + 1,2-dioctadecanoyl-sn-glycerol 3-phosphate | cytosol | 3.6.1.26 | YP_005229473.1 | -
Phosphatidate phosphatase (n-C18:0) | H2O + 1,2-dioctadecanoyl-sn-glycerol 3-phosphate -> 1,2-Diacyl-sn-glycerol (dioctadecanoyl, n-C18:0) + Phosphate | cytosol | - | YP_005226481.1 | -
Diacylglycerol kinase (n-C18:0) | 1,2-Diacyl-sn-glycerol (dioctadecanoyl, n-C18:0) + ATP -> ADP + H+ + 1,2-dioctadecanoyl-sn-glycerol 3-phosphate | cytosol | - | YP_005224565.1 | -
Phosphatidylglycerol synthase (n-C18:0) | CDP-1,2-dioctadecanoylglycerol + Glycerol 3-phosphate -> CMP + H+ + Phosphatidylglycerophosphate (dioctadecanoyl, n-C18:0) | cytosol | 2.7.8.5 | YP_005227731.1 | -
Phosphatidylglycerol phosphate phosphatase (n-C18:0) | H2O + Phosphatidylglycerophosphate (dioctadecanoyl, n-C18:0) -> Phosphatidylglycerol (dioctadecanoyl, n-C18:0) + Phosphate | cytosol | 3.1.3.27 | YP_005225410.1 or YP_005226481.1 | -
Phosphatidylserine syntase (n-C18:0) | CDP-1,2-dioctadecanoylglycerol + L-Serine -> CMP + H+ + Phosphatidylserine (dioctadecanoyl, n-C18:0) | cytosol | 2.7.8.8 | YP_005228280.1 | -
Phosphatidylserine decarboxylase (n-C18:0) | H+ + Phosphatidylserine (dioctadecanoyl, n-C18:0) -> CO2 + Phosphatidylethanolamine (dioctadecanoyl, n-C18:0) | cytosol | 4.1.1.65 | YP_005224704.1 | -
Acylphosphatase (C18:0) | H2O + Octadecanoyl-phosphate (n-C18:0) -> 2 H+ + Octadecanoate (n-C18:0) + Phosphate | cytosol | - | YP_005226177.1 | -
2-acyl-glycerophospho-ethanolamine acyltransferase (n-C18:0) | 2-Acyl-sn-glycero-3-phosphoethanolamine (n-C18:0) + ATP + Octadecanoate (n-C18:0) -> AMP + Phosphatidylethanolamine (dioctadecanoyl, n-C18:0) + Diphosphate | cytosol | 2.3.1.40 | YP_005228609.1 | -
2-acyl-glycerophospho-glycerol acyltransferase (n-C18:0) | 2-Acyl-sn-glycero-3-phosphoglycerol (n-C18:0) + ATP + Octadecanoate (n-C18:0) -> AMP + Phosphatidylglycerol (dioctadecanoyl, n-C18:0) + Diphosphate | cytosol | - | YP_005228609.1 | -
Acyl-(acyl carrier protein):phosphate acyltransferase (C18:1) | H+ + Cis-octadec-11-enoyl-[acyl-carrier protein] (n-C18:1) + Phosphate -> Acyl carrier protein + Octadecanoyl-phosphate (n-C18:1) | cytosol | - | YP_005226267.1 and YP_005226271.1 | -
Acyl-phosphate:glycerol-3-phosphate acyltransferase (C18:1) | Glycerol 3-phosphate + Octadecanoyl-phosphate (n-C18:1) -> 1-octadec-11-enoyl-sn-glycerol 3-phosphate + H+ + Phosphate | cytosol | - | YP_005228892.1 | -
1-octadec-7-enoyl-sn-glycerol 3-phosphate O-acyltransferase (n-C18:1) | 1-octadec-11-enoyl-sn-glycerol 3-phosphate + Cis-octadec-11-enoyl-[acyl-carrier protein] (n-C18:1) -> Acyl carrier protein + 1,2-dioctadec-11-enoyl-sn-glycerol 3-phosphate | cytosol | 2.3.1.51 | YP_005228863.1 | -
CDP-diacylglycerol synthetase (n-C18:1) | CTP + H+ + 1,2-dioctadec-11-enoyl-sn-glycerol 3-phosphate -> CDP-1,2-dioctadec-11-enoylglycerol + Diphosphate | cytosol | 2.7.7.41 | YP_005225222.1 | -
CDP-Diacylglycerol pyrophostatase (n-C18:1) | CDP-1,2-dioctadec-11-enoylglycerol + H2O -> CMP + 2 H+ + 1,2-dioctadec-11-enoyl-sn-glycerol 3-phosphate | cytosol | 3.6.1.26 | YP_005229473.1 | -
Phosphatidate phosphatase (n-C18:1) | H2O + 1,2-dioctadec-11-enoyl-sn-glycerol 3-phosphate -> 1,2-Diacyl-sn-glycerol (dioctadec-11-enoyl, n-C18:1) + Phosphate | cytosol | - | YP_005226481.1 | -
Diacylglycerol kinase (n-C18:1) | 1,2-Diacyl-sn-glycerol (dioctadec-11-enoyl, n-C18:1) + ATP -> ADP + H+ + 1,2-dioctadec-11-enoyl-sn-glycerol 3-phosphate | cytosol | - | YP_005224565.1 | -
Phosphatidylglycerol synthase (n-C18:1) | CDP-1,2-dioctadec-11-enoylglycerol + Glycerol 3-phosphate -> CMP + H+ + Phosphatidylglycerophosphate (dioctadec-11-enoyl, n-C18:1) | cytosol | 2.7.8.5 | YP_005227731.1 | -
Phosphatidylglycerol phosphate phosphatase (n-C18:1) | H2O + Phosphatidylglycerophosphate (dioctadec-11-enoyl, n-C18:1) -> Phosphatidylglycerol (dioctadec-11-enoyl, n-C18:1) + Phosphate | cytosol | 3.1.3.27 | YP_005225410.1 or YP_005226481.1 | -
Phosphatidylserine syntase (n-C18:1) | CDP-1,2-dioctadec-11-enoylglycerol + L-Serine -> CMP + H+ + Phosphatidylserine (dioctadec-11-enoyl, n-C18:1) | cytosol | 2.7.8.8 | YP_005228280.1 | -
Phosphatidylserine decarboxylase (n-C18:1) | H+ + Phosphatidylserine (dioctadec-11-enoyl, n-C18:1) -> CO2 + Phosphatidylethanolamine (dioctadec-11-enoyl, n-C18:1) | cytosol | 4.1.1.65 | YP_005224704.1 | -
Acylphosphatase (C18:1) | H2O + Octadecanoyl-phosphate (n-C18:1) -> 2 H+ + Octadecenoate (n-C18:1) + Phosphate | cytosol | - | YP_005226177.1 | -
2-acyl-glycerophospho-ethanolamine acyltransferase (n-C18:1) | 2-Acyl-sn-glycero-3-phosphoethanolamine (n-C18:1) + ATP + Octadecenoate (n-C18:1) -> AMP + Phosphatidylethanolamine (dioctadec-11-enoyl, n-C18:1) + Diphosphate | cytosol | - | YP_005228609.1 | -
2-acyl-glycerophospho-glycerol acyltransferase (n-C18:1) | 2-Acyl-sn-glycero-3-phosphoglycerol (n-C18:1) + ATP + Octadecenoate (n-C18:1) -> AMP + Phosphatidylglycerol (dioctadec-11-enoyl, n-C18:1) + Diphosphate | cytosol | - | YP_005228609.1 | -
Aldose reductase (acetol) | Acetol + H+ + NADH -> (R)-Propane-1,2-diol + NAD+ | cytosol | - | YP_005224394.1 | -
Glycerophosphodiester phosphodiesterase (Glycerophosphocholine) | Sn-Glycero-3-phosphocholine + H2O -> Choline + Glycerol 3-phosphate + H+ | cytosol | 3.1.4.46 | YP_005225272.1 or YP_005229262.1 | -
Glycerol-3-phosphate acyltransferase (C12:0) | Dodecanoyl-ACP (n-C12:0ACP) + Glycerol 3-phosphate -> 1-dodecanoyl-sn-glycerol 3-phosphate + Acyl carrier protein | cytosol | 2.3.1.15 | YP_005224564.1 or (YP_005224564.1 and YP_005226271.1) | -
Glycerol-3-phosphate acyltransferase (C14:0) | Glycerol 3-phosphate + Myristoyl-ACP (n-C14:0ACP) -> 1-tetradecanoyl-sn-glycerol 3-phosphate + Acyl carrier protein | cytosol | 2.3.1.15 | YP_005224564.1 or (YP_005224564.1 and YP_005226271.1) | -
Glycerol-3-phosphate acyltransferase (C14:1) | Glycerol 3-phosphate + Cis-tetradec-7-enoyl-[acyl-carrier protein] (n-C14:1) -> 1-tetradec-7-enoyl-sn-glycerol 3-phosphate + Acyl carrier protein | cytosol | 2.3.1.15 | YP_005224564.1 or (YP_005224564.1 and YP_005226271.1) | -
Glycerol-3-phosphate acyltransferase (C16:0) | Glycerol 3-phosphate + Palmitoyl-ACP (n-C16:0ACP) -> 1-hexadecanoyl-sn-glycerol 3-phosphate + Acyl carrier protein | cytosol | 2.3.1.15 | YP_005224564.1 or (YP_005224564.1 and YP_005226271.1) | -
Glycerol-3-phosphate acyltransferase (C16:1) | Glycerol 3-phosphate + Cis-hexadec-9-enoyl-[acyl-carrier protein] (n-C16:1) -> 1-hexadec-9-enoyl-sn-glycerol 3-phosphate + Acyl carrier protein | cytosol | 2.3.1.15 | YP_005224564.1 or (YP_005224564.1 and YP_005226271.1) | -
Glycerol-3-phosphate acyltransferase (C18:0) | Glycerol 3-phosphate + Octadecanoyl-ACP (n-C18:0ACP) -> 1-octadecanoyl-sn-glycerol 3-phosphate + Acyl carrier protein | cytosol | 2.3.1.15 | YP_005224564.1 or (YP_005224564.1 and YP_005226271.1) | -
Glycerol-3-phosphate acyltransferase (C18:1) | Glycerol 3-phosphate + Cis-octadec-11-enoyl-[acyl-carrier protein] (n-C18:1) -> 1-octadec-11-enoyl-sn-glycerol 3-phosphate + Acyl carrier protein | cytosol | 2.3.1.15 | YP_005224564.1 or (YP_005224564.1 and YP_005226271.1) | -
Glycerol-3-phosphate dehydrogenase (NAD) | Glycerol 3-phosphate + NAD+ <-> Dihydroxyacetone phosphate + H+ + NADH | cytosol | 1.1.1.94 | YP_005225283.1 | -
Glycerophosphodiester phosphodiesterase (Glycerophosphocholine) | Sn-Glycero-3-phosphocholine + H2O -> Choline + Glycerol 3-phosphate + H+ | periplasm | 3.1.4.46 | YP_005228011.1 | -
Glycerophosphodiester phosphodiesterase (Glycerophosphoserine) | Glycerophosphoserine + H2O -> Glycerol 3-phosphate + H+ + L-Serine | cytosol | 3.1.4.46 | YP_005225272.1 or YP_005229262.1 | -
Glycerophosphodiester phosphodiesterase (Glycerophosphoserine) | Glycerophosphoserine + H2O -> Glycerol 3-phosphate + H+ + L-Serine | periplasm | 3.1.4.46 | YP_005228011.1 | -
Glycerophosphodiester phosphodiesterase (Glycerophosphoinositol) | Sn-Glycero-3-phospho-1-inositol + H2O -> Glycerol 3-phosphate + H+ + Myo-Inositol | cytosol | 3.1.4.44 | YP_005225272.1 or YP_005229262.1 | -
Glycerophosphodiester phosphodiesterase (Glycerophosphoinositol) | Sn-Glycero-3-phospho-1-inositol + H2O -> Glycerol 3-phosphate + H+ + Myo-Inositol | periplasm | 3.1.4.44 | YP_005228011.1 | -
Lysophospholipase L2 (2-acylglycerophosphotidate, n-C12:0) | 2-dodecanoyl-sn-glycerol 3-phosphate + H2O -> Dodecanoate (n-C12:0) + Glycerol 3-phosphate + 2 H+ | cytosol | 3.1.1.5 | YP_005224467.1 | -
Lysophospholipase L2 (2-acylglycerophosphotidate, n-C14:0) | 2-tetradecanoyl-sn-glycerol 3-phosphate + H2O -> Glycerol 3-phosphate + 2 H+ + Tetradecanoate (n-C14:0) | cytosol | 3.1.1.5 | YP_005224467.1 | -
Lysophospholipase L2 (2-acylglycerophosphotidate, n-C14:1) | 2-tetradec-7-enoyl-sn-glycerol 3-phosphate + H2O -> Glycerol 3-phosphate + 2 H+ + Tetradecenoate (n-C14:1) | cytosol | 3.1.1.5 | YP_005224467.1 | -
Lysophospholipase L2 (2-acylglycerophosphotidate, n-C16:0) | 2-hexadecanoyl-sn-glycerol 3-phosphate + H2O -> Glycerol 3-phosphate + 2 H+ + Hexadecanoate (n-C16:0) | cytosol | 3.1.1.5 | YP_005224467.1 | -